Path2Models BMID000000142191: Pentose phosphate pathway
Organism: Neisseria gonorrhoeae TCDC-NG08107
19 reactions and 16 genes.
The model assigns no subsystems; reactions are grouped by the KEGG pathway of their KEGG reaction, so a group may be only a fragment of its pathway. Arrows are two-way because the pipeline did not curate directions.

1. D-fructose-1,6-bisphosphate D-glyceraldehyde-3-phosphate-lyase (glycerone-phosphate-forming), EC 4.1.2.13
   D-fructofuranose 1,6-bisphosphate(4-) <-> D-glyceraldehyde 3-phosphate + glycerone phosphate  (intracellular)
   Genes: NGTW08_0018
   KEGG R01068, R01070

2. 2-dehydro-3-deoxy-D-gluconate-6-phosphate D-glyceraldehyde-3-phosphate-lyase, EC 4.1.2.-, 4.1.2.14
   pyruvate + D-glyceraldehyde 3-phosphate <-> 2-dehydro-3-deoxy-6-phosphonato-D-gluconate(3-)  (intracellular)
   Genes: NGTW08_0904
   KEGG R05605

3. 6-Phospho-D-gluconate hydro-lyase(2-dehydro-3-deoxy-6-phospho-D-gluconate-forming), EC 4.2.1.12
   H2O + 2-dehydro-3-deoxy-6-phosphonato-D-gluconate(3-) <-> 6-phosphonatooxy-D-gluconate  (intracellular)
   Genes: NGTW08_0903
   KEGG R02036

4. 6-phospho-D-gluconate:NADP+ 2-oxidoreductase (decarboxylating), EC 1.1.1.-, 1.1.1.44
   CO(2) + D-ribulose 5-phosphate(2-) + NADPH <-> 6-phosphonatooxy-D-gluconate + NADP(+)  (intracellular)
   Genes: NGTW08_1884
   KEGG R01528

5. 6-Phospho-D-glucono-1,5-lactone lactonohydrolase, EC 3.1.1.31
   H2O + 6-O-phosphono-D-glucono-1,5-lactone <-> H(+) + 6-phosphonatooxy-D-gluconate  (intracellular)
   Genes: NGTW08_0901
   KEGG R02035

6. ATP:D-Gluconate 6-phosphotransferase, EC 2.7.1.12
   H(+) + 6-phosphonatooxy-D-gluconate + ADP <-> ATP + D-gluconate  (intracellular)
   Genes: NGTW08_2060
   KEGG R01737

7. D-glucose-6-phosphate:NADP+ 1-oxidoreductase, EC 1.1.1.49
   H(+) + 6-O-phosphono-D-glucono-1,5-lactone + NADPH <-> NADP(+) + beta-D-glucose 6-phosphate(2-)  (intracellular)
   Genes: NGTW08_0902
   KEGG R00835, R02736

8. alpha-D-Glucose 6-phosphate ketol-isomerase, EC 5.1.3.15, 5.3.1.9
   alpha-D-glucose 6-phosphate(2-) <-> beta-D-glucose 6-phosphate(2-)  (intracellular)
   Genes: NGTW08_0898 or NGTW08_1629
   KEGG R02739

9. Sedoheptulose-7-phosphate:D-glyceraldehyde-3-phosphate glycolaldehyde transferase, EC 2.2.1.1
   sedoheptulose 7-phosphate(2-) + D-glyceraldehyde 3-phosphate <-> D-xylulose 5-phosphate(2-) + D-ribose 5-phosphate  (intracellular)
   Genes: NGTW08_0602
   KEGG R01641

10. ATP:D-ribose-5-phosphate diphosphotransferase, EC 2.7.6.1
   H(+) + AMP + 5-phosphoribosyl diphosphate <-> ATP + D-ribose 5-phosphate  (intracellular)
   Genes: NGTW08_0479
   KEGG R01049

11. D-ribose-5-phosphate aldose-ketose-isomerase, EC 5.3.1.20, 5.3.1.6
   D-ribulose 5-phosphate(2-) <-> D-ribose 5-phosphate  (intracellular)
   Genes: NGTW08_0658
   KEGG R01056

12. D-Ribose 1,5-phosphomutase, EC 5.4.2.2, 5.4.2.7
   alpha-D-ribose 1-phosphate(2-) <-> D-ribose 5-phosphate  (intracellular)
   Genes: NGTW08_0410
   KEGG R01057

13. D-Ribulose-5-phosphate 3-epimerase, EC 5.1.3.1
   D-xylulose 5-phosphate(2-) <-> D-ribulose 5-phosphate(2-)  (intracellular)
   Genes: NGTW08_0855
   KEGG R01529

14. D-Fructose 6-phosphate:D-glyceraldehyde-3-phosphate glycolaldehyde transferase, EC 2.2.1.1
   D-xylulose 5-phosphate(2-) + D-erythrose 4-phosphate(2-) <-> D-glyceraldehyde 3-phosphate + beta-D-fructofuranose 6-phosphate(2-)  (intracellular)
   Genes: NGTW08_0602
   KEGG R01067, R01830

15. sedoheptulose-7-phosphate:D-glyceraldehyde-3-phosphate glyceronetransferase, EC 2.2.1.2
   D-erythrose 4-phosphate(2-) + beta-D-fructofuranose 6-phosphate(2-) <-> sedoheptulose 7-phosphate(2-) + D-glyceraldehyde 3-phosphate  (intracellular)
   Genes: NGTW08_1518
   KEGG R01827, R08575

16. D-Fructose-1,6-bisphosphate 1-phosphohydrolase, EC 3.1.3.11
   H2O + D-fructofuranose 1,6-bisphosphate(4-) <-> beta-D-fructofuranose 6-phosphate(2-) + phosphate  (intracellular)
   Genes: NGTW08_0761
   KEGG R00762, R04780

17. alpha-D-Glucose 6-phosphate ketol-isomerase, EC 5.3.1.9
   beta-D-fructofuranose 6-phosphate(2-) <-> alpha-D-glucose 6-phosphate(2-)  (intracellular)
   Genes: NGTW08_0898 or NGTW08_1629
   KEGG R02740

18. ATP:D-fructose-6-phosphate 1-phosphotransferase, EC 2.7.1.11
   H(+) + D-fructofuranose 1,6-bisphosphate(4-) + ADP <-> ATP + beta-D-fructofuranose 6-phosphate(2-)  (intracellular)
   Genes: NGTW08_0761
   KEGG R00756, R04779

19. ADP:D-fructose-6-phosphate 1-phosphotransferase, EC 2.7.1.146
   H(+) + AMP + D-fructofuranose 1,6-bisphosphate(4-) <-> ADP + beta-D-fructofuranose 6-phosphate(2-)  (intracellular)
   Genes: NGTW08_0761
   KEGG R05805, R09084